Tyrosine metabolism in Ralstonia solanacearum (strain GMI1000)
Subsystem of Path2Models BMID000000141032, a genome-scale metabolic model of Ralstonia solanacearum (strain GMI1000). It holds 29 reactions and 60 genes.
The model assigns no subsystems; reactions are grouped by the KEGG pathway of their KEGG reaction, so a group may be only a fragment of its pathway. Arrows are two-way because the pipeline did not curate directions.

1. Succinate-semialdehyde:NADP+ oxidoreductase, EC 1.2.1.16, 1.2.1.79
   2 H(+) + succinate(2-) + NADPH <=> 4-oxobutanoate + H2O + NADP(+)  (intracellular)
   Genes: RSc0028 or RSp1611 or MetaCyc_GCVU_5120_MONOMER or MetaCyc_GCVU_28_MONOMER

2. Succinate-semialdehyde:NAD+ oxidoreductase, EC 1.2.1.16, 1.2.1.24
   2 H(+) + NADH(2-) + succinate(2-) <=> 4-oxobutanoate + H2O + NAD(+)  (intracellular)
   Genes: RSc0028 or RSp1611

3. 3,4-dihydroxyphenylethyleneglycol:NAD+ oxidoreductase, EC 1.1.1.1
   3,4-dihydroxyphenylethyleneglycol + NAD(+) <=> H(+) + NADH(2-) + 3,4-dihydroxymandelaldehyde  (intracellular)
   Genes: RS00889 or RSc0181 or RSc0605 or RSc1505 or RSc3130 or RSp0069 or MetaCyc_GCVU_124_MONOMER or MetaCyc_GCVU_182_MONOMER or MetaCyc_GCVU_1532_MONOMER or MetaCyc_GCVU_3934_MONOMER or MetaCyc_GCVU_608_MONOMER or MetaCyc_GCVU_3189_MONOMER

4. 3,4-Dihydroxymandelaldehyde:NAD+ oxidoreductase, EC 1.2.1.3, 1.2.1.5
   H(+) + H(+) + NADH(2-) + 3,4-dihydroxymandelate <=> 3,4-dihydroxymandelaldehyde + H2O + NAD(+)  (intracellular)
   Genes: MetaCyc_GCVU_2147_MONOMER or MetaCyc_GCVU_2391_MONOMER

5. 4-Hydroxyphenylethanol:NAD+ oxidoreductase, EC 1.1.1.1, 1.1.1.90
   H(+) + NADH(2-) + (4-hydroxyphenyl)acetaldehyde <=> 2-(4-hydroxyphenyl)ethanol + NAD(+)  (intracellular)
   Genes: MetaCyc_GCVU_124_MONOMER or MetaCyc_GCVU_182_MONOMER or MetaCyc_GCVU_1532_MONOMER or MetaCyc_GCVU_3934_MONOMER or MetaCyc_GCVU_608_MONOMER or MetaCyc_GCVU_3189_MONOMER

6. 3-Methoxy-4-hydroxyphenylglycolaldehyde:NAD+ oxidoreductase, EC 1.2.1.3, 1.2.1.5
   2 H(+) + NADH(2-) + vanillylmandelate <=> 3-methoxy-4-hydroxyphenylglycolaldehyde + H2O + NAD(+)  (intracellular)
   Genes: MetaCyc_GCVU_2147_MONOMER or MetaCyc_GCVU_2391_MONOMER

7. 3,4-Dihydroxyphenylacetaldehyde:NAD+ oxidoreductase, EC 1.2.1.29, 1.2.1.3, 1.2.1.5
   2 H(+) + NADH(2-) + (3,4-dihydroxyphenyl)acetate <=> 3,4-dihydroxyphenylacetaldehyde + H2O + NAD(+)  (intracellular)
   Genes: MetaCyc_GCVU_2147_MONOMER or MetaCyc_GCVU_2391_MONOMER

8. 4-hydroxy-2-oxo-heptandioate succinate semialdehyde-lyase (pyruvate-forming), EC 4.1.2.-, 4.1.2.n4
   4-oxobutanoate + pyruvate <=> 4-hydroxy-2-ketopimelate  (intracellular)
   Genes: RSc1591 or RSp1613 or MetaCyc_GCVU_5122_MONOMER or MetaCyc_GCVU_1621_MONOMER

9. 3-Maleylpyruvate cis-trans-isomerase, EC 5.2.1.2, 5.2.1.4
   3-maleylpyruvate <=> 3-fumarylpyruvate  (intracellular)
   Genes: RSc0384

10. 3-fumarylpyruvate fumarylhydrolase, EC 3.7.1.-, 3.7.1.20, 3.7.1.5
   H2O + 3-fumarylpyruvate <=> H(+) + pyruvate + fumarate(2-)  (intracellular)
   Genes: RSc0383 or RSc1086

11. 4-fumarylacetoacetate fumarylhydrolase, EC 3.7.1.2
   H2O + 4-fumarylacetoacetate(2-) <=> H(+) + acetoacetate + fumarate(2-)  (intracellular)
   Genes: RS01759 or RSc0301 or MetaCyc_GCVU_4194_MONOMER

12. L-tyrosine:pyruvate aminotransferase, EC 2.6.1.58
   pyruvate + L-tyrosine zwitterion <=> 3-(4-hydroxyphenyl)pyruvate + L-alanine zwitterion  (intracellular)
   Genes: RSc0905 or RSc1010 or RSc1096 or RSc2951 or RSp0943 or RSp1232

13. 4-Hydroxyphenylpyruvate:oxygen oxidoreductase (hydroxylating,decarboxylating), EC 1.13.11.27
   CO(2) + homogentisate <=> 3-(4-hydroxyphenyl)pyruvate + dioxygen  (intracellular)
   Genes: RS02058 or RS04776 or RS05661 or RSc3103 or MetaCyc_GCVU_4825_MONOMER or MetaCyc_GCVU_4856_MONOMER or MetaCyc_GCVU_3162_MONOMER

14. L-tyrosine:2-oxoglutarate aminotransferase, EC 2.6.1.1, 2.6.1.5, 2.6.1.57, 2.6.1.9
   2-oxoglutarate + L-tyrosine zwitterion <=> 3-(4-hydroxyphenyl)pyruvate + L-glutamate  (intracellular)
   Genes: RSc1096 or RSp0943 or RSp1232 or RSc0905 or RSc2951 or RSc1010 or MetaCyc_GCVU_1017_MONOMER

15. L-Tyrosine:oxygen oxidoreductase (deaminating), EC 1.4.3.2
   H(+) + H2O + dioxygen + L-tyrosine zwitterion <=> H(+) + NH4(+) + 3-(4-hydroxyphenyl)pyruvate + hydrogen peroxide  (intracellular)
   Genes: RSc0905 or RSc1010 or RSc1096 or RSc2951 or RSp0943 or RSp1232

16. Gentisate:oxygen 1,2-oxidoreductase (decyclizing), EC 1.13.11.4
   H(+) + 3-maleylpyruvate <=> dioxygen + 2,5-dihydroxybenzoate  (intracellular)
   Genes: RSc1087 or RSc1825 or MetaCyc_GCVU_1097_MONOMER

17. Homogentisate:oxygen 1,2-oxidoreductase (decyclizing), EC 1.13.11.5
   H(+) + 4-maleylacetoacetate <=> homogentisate + dioxygen  (intracellular)
   Genes: RSp0691 or MetaCyc_GCVU_4195_MONOMER

18. 5,6-dihydroxyindole:oxygen oxidoreductase, EC 1.14.18.1
   2 H2O + 2 indole-5,6-quinone <=> 2 5,6-dihydroxyindole + dioxygen  (intracellular)
   Genes: RSc1501

19. R03674, EC 1.14.18.1
   H(+) + L-Dopachrome <=> CO(2) + 5,6-dihydroxyindole  (intracellular)

20. L-Tyrosine,L-dopa:oxygen oxidoreductase, EC 1.10.3.1, 1.14.18.1
   L-dopa zwitterion + dioxygen + L-tyrosine zwitterion <=> L-dopaquinone zwitterion + H2O + L-dopa zwitterion  (intracellular)
   Genes: RSc1501

21. 1,2-Benzenediol:oxygen oxidoreductase, EC 1.10.3.1, 1.14.18.1
   dioxygen + 2 L-tyrosine zwitterion <=> 2 L-dopa zwitterion  (intracellular)
   Genes: RSc1501 or MetaCyc_GCVU_1528_MONOMER

22. L-Tyrosine,tetrahydrobiopterin:oxygen oxidoreductase (3-hydroxylating), EC 1.14.16.2
   5,6,7,8-tetrahydrobiopterin + dioxygen + L-tyrosine zwitterion <=> H2O + D-erythro-7,8-dihydrobiopterin + L-dopa zwitterion  (intracellular)
   Genes: RSc1501

23. 3,4-dihydroxy-L-phenylalanine:oxygen oxidoreductase, EC 1.10.3.-, 1.10.3.1, 1.14.18.1
   2 L-dopa zwitterion + dioxygen <=> 2 L-dopaquinone zwitterion + 2 H2O  (intracellular)
   Genes: MetaCyc_GCVU_1528_MONOMER

24. R03672
   L-Dopachrome + L-dopa zwitterion <=> L-dopaquinone zwitterion + leucodopachrome  (intracellular)

25. R02962
   H(+) + leucodopachrome <=> L-dopaquinone zwitterion  (intracellular)

26. 4-Maleylacetoacetate cis-trans-isomerase, EC 5.2.1.2
   4-maleylacetoacetate <=> 4-fumarylacetoacetate(2-)  (intracellular)
   Genes: RSc1085 or MetaCyc_GCVU_385_MONOMER

27. R04777, EC 2.3.1.-
   H(+) + CoA + p-Hydroxyphenylacetylglycine <=> glycine + 4-Hydroxyphenylacetyl-CoA  (intracellular)
   Genes: RS02341 or RS03106 or RS03701 or RS03732 or RSc2565

28. 5-Carboxymethyl-2-hydroxymuconate delta2,delta4-2-oxo,delta3-isomerase, EC 5.3.3.10
   (3E)-5-oxopent-3-ene-1,2,5-tricarboxylate <=> 5-Carboxy-2-oxohept-3-enedioate  (intracellular)
   Genes: RSc2419

29. R03943, EC 2.1.1.-
   H(+) + S-adenosyl-L-homocysteine + Hordenine <=> S-adenosyl-L-methionine + N-methyltyraminium  (intracellular)
   Genes: RS04686 or RSc0389 or RSc1911

Genes: RS02058, RS04776, RS05661, RSc3103, MetaCyc_GCVU_4825_MONOMER, MetaCyc_GCVU_4856_MONOMER, MetaCyc_GCVU_3162_MONOMER, RSc0028, RSp1611, MetaCyc_GCVU_5120_MONOMER, MetaCyc_GCVU_28_MONOMER, RS00889, RSc0181, RSc0605, RSc1505, RSc3130, RSp0069, MetaCyc_GCVU_124_MONOMER, MetaCyc_GCVU_182_MONOMER, MetaCyc_GCVU_1532_MONOMER, MetaCyc_GCVU_3934_MONOMER, MetaCyc_GCVU_608_MONOMER, MetaCyc_GCVU_3189_MONOMER, RSc0384, RSc1087, RSc1825, MetaCyc_GCVU_1097_MONOMER, RSc1085, MetaCyc_GCVU_385_MONOMER, RSp0691, MetaCyc_GCVU_4195_MONOMER, RSc1096, RSp0943, RSp1232, RSc0905, RSc2951, RSc1010, MetaCyc_GCVU_1017_MONOMER, RS02341, RS03106, RS03701, RS03732, RSc2565, RSc1501, MetaCyc_GCVU_1528_MONOMER, RSc2419, RSc1591, RSp1613, MetaCyc_GCVU_5122_MONOMER, MetaCyc_GCVU_1621_MONOMER, RS04686, RSc0389, RSc1911, RS01759, RSc0301, MetaCyc_GCVU_4194_MONOMER, RSc0383, RSc1086, MetaCyc_GCVU_2147_MONOMER, MetaCyc_GCVU_2391_MONOMER